iCN718 strain model 509170.6: Glycerophospholipid metabolism
Organism: Acinetobacter baumannii strain 509170.6
24 reactions and 28 genes.

1. Glycerophosphodiester phosphodiesterase (Glycerophosphocholine), EC 3.1.4.2, 3.1.4.46
   Sn-Glycero-3-phosphocholine + H2O → Choline C5H14NO + Glycerol 3-phosphate + H+  (cytosol)
   Genes: ABAYE0604 or ABAYE0826

2. Glycerol-3-phosphate dehydrogenase (NADP), EC 1.1.1.94
   Glycerol 3-phosphate + NADP+ → Dihydroxyacetone phosphate + H+ + NADPH  (cytosol)
   Genes: ABAYE1223

3. Glycerol-3-phosphate dehydrogenase (menaquinone-8)
   Glycerol 3-phosphate + Menaquinone 8 ⇌ Dihydroxyacetone phosphate + Menaquinol 8  (cytosol)
   Genes: ABAYE0817

4. Glycerol 3 phosphate dehydrogenase  menaquinone 7
   Glycerol 3-phosphate + Menaquinone 7 C46H64O2 ⇌ Dihydroxyacetone phosphate + Menaquinol 7 C46H66O2  (cytosol)
   Genes: ABAYE0817

5. Glycerol 3 phosphate dehydrogenase  NAD, EC 1.1.1.8, 1.1.1.94
   Dihydroxyacetone phosphate + H+ + NADH → Glycerol 3-phosphate + NAD+  (cytosol)
   Genes: ABAYE1223

6. Glycerol-3-phosphate dehydrogenase (ubiquinone-8)
   Glycerol 3-phosphate + Ubiquinone-8 → Dihydroxyacetone phosphate + Ubiquinol-8  (cytosol)
   Genes: ABAYE0817

7. Phosphatidylglycerol synthase (n-C16:0), EC 2.7.8.5
   CDP-1,2-dihexadecanoylglycerol + Glycerol 3-phosphate ⇌ CMP C9H12N3O8P + H+ + Phosphatidylglycerophosphate (dihexadecanoyl, n-C16:0)  (cytosol)
   Genes: ABAYE3463

8. Phosphatidylserine syntase (n-C16:0), EC 2.7.8.8
   CDP-1,2-dihexadecanoylglycerol + L-Serine ⇌ CMP C9H12N3O8P + H+ + Phosphatidylserine (dihexadecanoyl, n-C16:0)  (cytosol)
   Genes: ABAYE0470

9. CLS
   CDP-1,2-dihexadecanoylglycerol + Phosphatidylglycerol (dihexadecanoyl, n-C16:0) ⇌ Cardiolipin (tetrahexadecanoyl, n-C16:0) + CMP C9H12N3O8P  (cytosol)

10. Phosphatidylserine decarboxylase (n-C16:0), EC 4.1.1.65
   H+ + Phosphatidylserine (dihexadecanoyl, n-C16:0) → CO2 + Phosphatidylethanolamine (dihexadecanoyl, n-C16:0)  (cytosol)
   Genes: ABAYE0104

11. PEPHL
   Phosphatidylethanolamine (dihexadecanoyl, n-C16:0) ⇌ 2-Acyl-sn-glycero-3-phosphoethanolamine (n-C16:0) + 0.041 Beta hydroxy dodecanoic acid + 0.015 Decanoic acid + 0.048 Dodecanoic acid + 0.017 Heptadecanoic acid + 0.016 Heptadecenoic acid + 0.281 Hexadecanoic acid + 0.192 Hexadecenoic acid + 0.008 Octadecanoic acid + 0.375 Octadecenoic acid + 0.003 Pentadecanoic acid + 0.003 Tetradecanoic acid  (cytosol)
   Genes: ABAYE1646

12. G3POACTF
   0.041 Beta hydroxy dodecanoic acid + 0.015 Decanoyl acyl carrier protein + 0.048 Dodecanoyl-ACP + Glycerol 3-phosphate + 0.017 Heptadecanoyl-ACP + 0.016 Heptadecenoyl-ACP + 0.281 Hexanoyl acyl carrier protein + 0.192 Hexadecenoyl-ACP + 0.008 Octanoyl acyl carrier protein + 0.375 Octadecenoyl-ACP + 0.003 Pentadecanoyl-ACP + 0.003 Tetradecanoyl-ACP ⇌ 0.958 Acyl carrier protein + 1-acyl-sn-glycerol 3-phosphate  (cytosol)
   Genes: ABAYE0397

13. AGLPACTF
   1-acyl-sn-glycerol 3-phosphate + 0.041 Beta hydroxy dodecanoic acid + 0.015 Decanoyl acyl carrier protein + 0.048 Dodecanoyl-ACP + 0.017 Heptadecanoyl-ACP + 0.016 Heptadecenoyl-ACP + 0.281 Hexanoyl acyl carrier protein + 0.192 Hexadecenoyl-ACP + 0.008 Octanoyl acyl carrier protein + 0.375 Octadecenoyl-ACP + 0.003 Pentadecanoyl-ACP + 0.003 Tetradecanoyl-ACP ⇌ 0.958 Acyl carrier protein + 0.958 1,2-dihexadecanoyl-sn-glycerol 3-phosphate  (cytosol)
   Genes: ABAYE0497

14. CDP-diacylglycerol synthetase (n-C16:0), EC 2.7.7.41
   CTP C9H12N3O14P3 + H+ + 1,2-dihexadecanoyl-sn-glycerol 3-phosphate ⇌ CDP-1,2-dihexadecanoylglycerol + Diphosphate  (cytosol)
   Genes: ABAYE1580

15. PLCE
   Phosphatidylethanolamine (dihexadecanoyl, n-C16:0) ⇌ 1,2-Diacyl-sn-glycerol (dihexadecanoyl, n-C16:0) + Ethanolamine phosphate  (cytosol)
   Genes: ABAYE1520 or ABAYE3825

16. Diacylglycerol kinase (n-C16:0), EC 2.7.1.107
   1,2-Diacyl-sn-glycerol (dihexadecanoyl, n-C16:0) + ATP C10H12N5O13P3 → ADP C10H12N5O10P2 + H+ + 1,2-dihexadecanoyl-sn-glycerol 3-phosphate  (cytosol)
   Genes: ABAYE0824

17. PLCC
   Phosphatidylcholine(16:0/16:0) ⇌ 1,2-Diacyl-sn-glycerol (dihexadecanoyl, n-C16:0) + Choline phosphate  (cytosol)
   Genes: ABAYE1520 or ABAYE3825

18. PLCG
   Phosphatidylglycerol (dihexadecanoyl, n-C16:0) ⇌ 1,2-Diacyl-sn-glycerol (dihexadecanoyl, n-C16:0) + Glycerol 3-phosphate  (cytosol)
   Genes: ABAYE1520 or ABAYE3825

19. ACTF
   Acetyl-CoA + Glycerol 3-phosphate → 2-acyl-sn-glycerol 3-phosphate + CoA  (cytosol)
   Genes: ABAYE0497 or ABAYE0625 or ABAYE1513 or ABAYE1675 or ABAYE1715 or ABAYE2153 or ABAYE2457 or ABAYE2483 or ABAYE3572 or ABAYE3588 or ABAYE3697

20. PSPHL
   Phosphatidylserine (dihexadecanoyl, n-C16:0) → 2-acyl-sn-glycero-3-phosphoserine + 0.041 Beta hydroxy dodecanoic acid + 0.015 Decanoic acid + 0.048 Dodecanoic acid + 0.017 Heptadecanoic acid + 0.016 Heptadecenoic acid + 0.281 Hexadecanoic acid + 0.192 Hexadecenoic acid + 0.008 Octadecanoic acid + 0.375 Octadecenoic acid + 0.003 Pentadecanoic acid + 0.003 Tetradecanoic acid  (cytosol)
   Genes: ABAYE1646

21. Phosphatidylglycerol phosphate phosphatase (n-C16:0), EC 3.1.3.27
   H2O + Phosphatidylglycerophosphate (dihexadecanoyl, n-C16:0) → Phosphatidylglycerol (dihexadecanoyl, n-C16:0) + Phosphate  (cytosol)
   Genes: ABAYE0749 or ABAYE3269

22. Glycerophosphodiester phosphodiesterase (Glycerophosphoethanolamine), EC 3.1.4.2, 3.1.4.46
   Sn-Glycero-3-phosphoethanolamine + H2O → Ethanolamine + Glycerol 3-phosphate + H+  (cytosol)
   Genes: ABAYE0604 or ABAYE0826

23. Ethanolamine ammonia-lyase, EC 4.3.1.7
   Ethanolamine → Acetaldehyde + Ammonium  (cytosol)
   Genes: ABAYE1457 and ABAYE1458

24. PCPHL
   Phosphatidylcholine(16:0/16:0) → 2-acyl-sn-glycero-3-phosphatidylcholine + 0.041 Beta hydroxy dodecanoic acid + 0.015 Decanoic acid + 0.048 Dodecanoic acid + 0.017 Heptadecanoic acid + 0.016 Heptadecenoic acid + 0.281 Hexadecanoic acid + 0.192 Hexadecenoic acid + 0.008 Octadecanoic acid + 0.375 Octadecenoic acid + 0.003 Pentadecanoic acid + 0.003 Tetradecanoic acid  (cytosol)
   Genes: ABAYE1646